Biotin metabolism in Bilophila wadsworthia ATCC 49260
Subsystem of AGORA2 Bilophila wadsworthia ATCC 49260, a genome-scale metabolic model of Bilophila wadsworthia ATCC 49260, version 2.01. It holds 4 reactions and 4 genes.

1. 8-amino-7-oxononanoate synthase (AOXSr), EC 2.3.1.47
   L-alanine + H+ + Pimeloyl-CoA <=> 8-Amino-7-oxononanoate + CO2 + CoA  (cytosol)
   Genes: T370_RS0100570
   MetaNetX MNXR733

2. adenosylmethionine-8-amino-7-oxononanoate transaminase (AMAOTr), EC 2.6.1.62
   8-Amino-7-oxononanoate + S-Adenosyl-L-methionine <=> S-Adenosyl-4-methylthio-2-oxobutanoate + 7,8-Diaminononanoate  (cytosol)
   Genes: T370_RS24050
   MetaNetX MNXR700

3. biotin-carboxyl-carrier-protein:carbon-dioxide ligase (ADP-forming) (BTNCLi)
   Holocarboxylase (biotin covalent bound to Lys residue of apoC) + ATP + Bicarbonate => ADP + Carboxybiotin-carboxyl-carrier protein + H+ + phosphate  (cytosol)
   Genes: unknown genes and T370_RS0104940 and unknown gene

4. Biotin synthase (BTS4), EC 2.8.1.6
   S-Adenosyl-L-methionine + Dethiobiotin + Sulfur => Biotin + 5-Deoxyadenosine + H+ + L-methionine  (cytosol)
   Genes: T370_RS0101910
   MetaNetX MNXR81823